# D-Amino acid metabolism - Acetobacter pasteurianus 386B
KEGG pathway apk00470
Organism: Acetobacter pasteurianus 386B (Prokaryotes > Bacteria > Alphaproteobacteria > Acetobacter)
Derived from the reference map by orthology, which does not show that the pathway is active here.
Class: Metabolism > Metabolism of other amino acids

## Reactions
  L-Alanine <=> D-Alanine (R00401, EC 5.1.1.1). Catalysed by alanine racemase: alr (APA386B_1310).
  D-Alanine => D-Alanyl-D-alanine. ATP + 2 D-Alanine <=> ADP + Orthophosphate + D-Alanyl-D-alanine (R01150, EC 6.3.2.4). Catalysed by D-alanine-D-alanine ligase: ddl (APA386B_806).
  D-Glutamine => D-Glutamate. D-Glutamine + H2O <=> D-Glutamate + Ammonia (R01579, EC 3.5.1.2). Catalysed by phosphoribosylformylglycinamidine synthase subunit PurQ / glutaminase: purQ (APA386B_2724).
  D-Glutamate => UDP-N-acetylmuramoyl-L-alanyl-D-glutamate. ATP + UDP-N-acetylmuramoyl-L-alanine + D-Glutamate <=> ADP + Orthophosphate + UDP-N-acetylmuramoyl-L-alanyl-D-glutamate (R02783, EC 6.3.2.9). Catalysed by UDP-N-acetylmuramoylalanine--D-glutamate ligase: murD (APA386B_802).
  L-Glutamate <=> D-Glutamate (R00260, EC 5.1.1.3). Catalysed by glutamate racemase: murI (APA386B_2581).
  D-Phenylalanine => Phenylpyruvate. D-Phenylalanine + H2O + Quinone <=> Phenylpyruvate + Ammonia + Hydroquinone (R01374, EC 1.4.5.1). Catalysed by D-amino-acid dehydrogenase: dadA (APA386B_1309), dadA (APA386B_2119).
  LL-2,6-Diaminoheptanedioate <=> meso-2,6-Diaminoheptanedioate (R02735, EC 5.1.1.7). Catalysed by diaminopimelate epimerase: dapF (APA386B_1274).
  meso-2,6-Diaminoheptanedioate => L-Lysine. meso-2,6-Diaminoheptanedioate <=> L-Lysine + CO2 (R00451, EC 4.1.1.20). Catalysed by diaminopimelate decarboxylase: lysA (APA386B_2366).
